SRR9275321.asm1 (Gibbons-Lab/2021_microbiome_course_data): Sulfur metabolism
Organism: an organism or community that the file does not name
4 reactions.
The model file names no subsystems; reactions are grouped by the subsystem or pathway that their identifiers have in BiGG, VMH, KEGG or MetaCyc, so a group may be only a fragment of its pathway.

1. FMNH2 dependent monooxygenase
   Reduced FMN + O2 + Taurine => Aminoacetaldehyde + FMN C17H19N4O9P + H2O + H+ + Sulfite  (cytosol)

2. Aminoacetaldehyde oxidation
   Aminoacetaldehyde + H2O + NAD+ <=> Glycine + 2 H+ + NADH  (cytosol)

3. Metanesulfonate reductase  NADPH2, EC 1.8.2.2
   Methanethiol + 3 H2O + 3 NADP+ <=> 4 H+ + Methanesulfonate + 3 NADPH  (cytosol)

4. PAPSSH, EC 3.6.2.2
   2 H+ + Adenosine 3',5'-bisphosphate + Sulfate <=> H2O + 3'-Phosphoadenylyl sulfate  (cytosol)